One subsystem of AGORA2 Staphylococcus aureus D30, a genome-scale metabolic model of Staphylococcus aureus D30, version 2.01: 23 reactions and 14 genes.

1. Carbamoyl-Phosphate Synthase (Glutamine-Hydrolysing), EC 6.3.5.5
   2 ATP + L-glutamine + Water + Bicarbonate → 2 ADP + Carbamoyl phosphate + L-glutamate + 2 proton + hydrogenphosphate  (cytosol)
   Genes: 455227.3.155_1.peg or 455227.3.156_4.peg

2. aspartate carbamoyltransferase, EC 2.1.3.2
   L-aspartate + Carbamoyl phosphate → N-Carbamoyl-L-aspartate + proton + hydrogenphosphate  (cytosol)
   Genes: 455227.3.158_5.peg

3. Dihydroorotase, EC 3.5.2.3
   (S)-dihydroorotate + Water ⇌ N-Carbamoyl-L-aspartate + proton  (cytosol)
   Genes: 455227.3.157_6.peg

4. CTP Synthase (Glutamine), EC 6.3.4.2
   ATP + L-glutamine + Water + UTP → ADP + CTP + L-glutamate + 2 proton + hydrogenphosphate  (cytosol)
   Genes: 455227.3.1252_19.peg

5. dihydoorotic acid dehydrogenase (quinone8), EC 1.3.5.2
   (S)-dihydroorotate + Ubiquinone-8 → Orotate + Ubiquinol-8  (cytosol)
   Genes: 455227.3.1203_7.peg

6. Orotidine-5-phosphate pyrophosphate phosphoribosyltransferase, EC 2.4.2.10
   Orotate + 5-Phospho-alpha-D-ribose 1-diphosphate → Orotidine 5-phosphate + Diphosphate  (cytosol)
   Genes: 455227.3.153_13.peg

7. Orotidine-5-Phosphate Decarboxylase, EC 4.1.1.23
   proton + Orotidine 5-phosphate → Carbon dioxide + UMP  (cytosol)
   Genes: 455227.3.154_14.peg

8. dihydroorotic acid (menaquinone-8), EC 1.3.5.2
   (S)-dihydroorotate + Menaquinone 8 → Menaquinol 8 + Orotate  (cytosol)
   Genes: 455227.3.1203_7.peg

9. Uridine Kinase (ATP:Uridine), EC 2.7.1.213, 2.7.1.48
   ATP + Uridine → ADP + proton + UMP  (cytosol)
   Genes: SAD30_RS07940

10. cytidine kinase (dCTP:Cytidine), EC 2.7.1.48
   Cytidine + dCTP → CMP + dCDP + proton  (cytosol)
   Genes: SAD30_RS07940

11. cytidine kinase (dUTP:Cytidine), EC 2.7.1.48
   Cytidine + dUTP → CMP + dUDP + proton  (cytosol)
   Genes: SAD30_RS07940

12. cytidine kinase (dATP:Cytidine), EC 2.7.1.48
   Cytidine + dATP → CMP + dADP + proton  (cytosol)
   Genes: SAD30_RS07940

13. cytidine kinase (dGTP:Cytidine), EC 2.7.1.48
   Cytidine + dGTP → CMP + dGDP + proton  (cytosol)
   Genes: SAD30_RS07940

14. cytidine kinase (dTTP:Cytidine), EC 2.7.1.48
   Cytidine + dTTP → CMP + dTDP + proton  (cytosol)
   Genes: SAD30_RS07940

15. uridine kinase (GTP:Uridine), EC 2.7.1.48
   GTP + Uridine → GDP + proton + UMP  (cytosol)
   Genes: SAD30_RS07940

16. uridine kinase (ITP:Uridine), EC 2.7.1.48
   ITP(3-) + Uridine → proton + IDP(3-) + UMP  (cytosol)
   Genes: SAD30_RS07940

17. uridine kinase (UTP:Uridine), EC 2.7.1.48
   Uridine + UTP → proton + UDP + UMP  (cytosol)
   Genes: SAD30_RS07940

18. uridine kinase (dCTP:Uridine), EC 2.7.1.48
   dCTP + Uridine → dCDP + proton + UMP  (cytosol)
   Genes: SAD30_RS07940

19. uridine kinase (dUTP:Uridine), EC 2.7.1.48
   dUTP + Uridine → dUDP + proton + UMP  (cytosol)
   Genes: SAD30_RS07940

20. uridine kinase (dATP:Uridine), EC 2.7.1.48
   dATP + Uridine → dADP + proton + UMP  (cytosol)
   Genes: SAD30_RS07940

21. uridine kinase (dGTP:Uridine), EC 2.7.1.48
   dGTP + Uridine → dGDP + proton + UMP  (cytosol)
   Genes: SAD30_RS07940

22. uridine kinase (dTTP:Uridine), EC 2.7.1.48
   dTTP + Uridine → dTDP + proton + UMP  (cytosol)
   Genes: SAD30_RS07940

23. yUMP synthetase, EC 4.2.1.70
   alpha-D-Ribose 5-phosphate + uracil ⇌ Water + Pseudouridine 5-phosphate  (cytosol)
   Genes: (SAD30_RS02400 and SAD30_RS07415) or (unknown gene and SAD30_RS06220 and unknown genes and SAD30_RS10170 and SAD30_RS09880)

Genes: 455227.3.158_5.peg, 455227.3.155_1.peg, 455227.3.156_4.peg, 455227.3.1252_19.peg, 455227.3.1203_7.peg, 455227.3.157_6.peg, 455227.3.154_14.peg, 455227.3.153_13.peg, SAD30_RS07940, SAD30_RS02400, SAD30_RS07415, SAD30_RS06220, SAD30_RS10170, SAD30_RS09880

Subsystem: Pyrimidine synthesis